Paracoccus_newNamespaces_cFBA (Riemer1818/cattlelyst_models_2021): Arginine and proline metabolism
Organism: Paracoccus denitrificans
28 reactions and 46 genes.
The model file names no subsystems; reactions are grouped by the subsystem or pathway that their identifiers have in BiGG, VMH, KEGG or MetaCyc, so a group may be only a fragment of its pathway.

- trans-4-Hydroxy-L-proline ⇌ cis-4-Hydroxy-D-proline in the cytosol. trans-4-Hydroxy-L-proline 2-epimerase (EC 5.1.1.8), encoded by fig|266.10.peg.471 or fig|266.10.peg.4658.
- H+ + H2O + Creatinine ⇌ NH3 + N-Methylhydantoin in the cytosol. Creatinine iminohydrolase (EC 3.5.4.1, 3.5.4.21), encoded by fig|266.10.peg.5154 or fig|266.10.peg.1693.
- NH3 + 2,5-Dioxopentanoate → H+ + H2O + 1-Pyrroline-4-hydroxy-2-carboxylate in the cytosol. 1-Pyrroline-4-hydroxy-2-carboxylate aminohydrolase (decyclizing) (EC 3.5.4.22), encoded by fig|266.10.peg.4650 or fig|266.10.peg.1905 or fig|266.10.peg.1687.
- H2O + NADP + gamma-glutamyl-gamma-butyraldehyde → 2 H+ + NADPH + gamma-Glutamyl-GABA in the cytosol. gamma-glutamyl-gamma aminobutyric acid dehydrogenase (EC 1.2.1.-), encoded by fig|266.10.peg.2539.
- H2O + 4-Guanidinobutanamide → NH3 + 4-Guanidinobutanoate in the cytosol. 4-Guanidinobutanamide amidohydrolase (EC 3.5.1.4), encoded by fig|266.10.peg.2293 or fig|266.10.peg.3824.
- H2O + 4-Guanidinobutanoate ⇌ Urea + GABA in the cytosol. 4-Guanidinobutanoate amidinohydrolase (EC 3.5.3.7), encoded by fig|266.10.peg.4011.
- L-Arginine + GABA ⇌ Ornithine + 4-Guanidinobutanoate in the cytosol. L Arginine 4 aminobutanoate amidinotransferase (EC 2.1.4.1), encoded by fig|266.10.peg.2384.
- L-Glutamate + N-Acetylornithine ⇌ N-Acetyl-L-glutamate + Ornithine in the cytosol. N2-Acetyl-L-ornithine:L-glutamate N-acetyltransferase (EC 2.3.1.35), encoded by fig|266.10.peg.2283.
- H+ + Ornithine → CO2 + Putrescine in the cytosol. L ornithine carboxy lyase putrescine forming (EC 4.1.1.17), encoded by fig|266.10.peg.2705 or fig|266.10.peg.3142.
- H+ + NADPH + Putrescine + L-Aspartate4-semialdehyde ⇌ H2O + NADP + (2S)-2-amino-5-[(3-aminopropyl)amino]pentanoate in the cytosol. carboxyspermidine:NADP+ oxidoreductase (EC 1.5.1.-, 1.5.1.43), no gene assigned.
- H+ + (2S)-2-amino-5-[(3-aminopropyl)amino]pentanoate → CO2 + Spermidine in the cytosol. carboxyspermidine carboxy-lyase (spermidine-forming) (EC 4.1.1.-, 4.1.1.96), no gene assigned.
- Ornithine ⇌ NH3 + L-Proline in the cytosol. L ornithine ammonia lyase cyclizing L proline forming (EC 4.3.1.12), encoded by fig|266.10.peg.3523 or fig|266.10.peg.1989.
- NADP + L-Proline ⇌ 2 H+ + NADPH + 1-Pyrroline-5-carboxylate in the cytosol. L-Proline:NADP+ 5-oxidoreductase (EC 1.5.1.2), encoded by fig|266.10.peg.382 or fig|266.10.peg.4647 or fig|266.10.peg.4972.
- NAD + L-Proline ⇌ 2 H+ + NADH + 1-Pyrroline-5-carboxylate in the cytosol. L-Proline:NAD+ 5-oxidoreductase (EC 1.5.1.2), encoded by fig|266.10.peg.4972 or fig|266.10.peg.4647 or fig|266.10.peg.382.
- L-Proline ⇌ D-Proline in the cytosol. proline racemase (EC 5.1.1.4), encoded by fig|266.10.peg.4658 or fig|266.10.peg.471.
- Ornithine + Carbamoylphosphate → H+ + Phosphate + Citrulline in the cytosol. Carbamoyl-phosphate:L-ornithine carbamoyltransferase (EC 2.1.3.3), encoded by fig|266.10.peg.2684.
- H2O + L-Arginine → Urea + Ornithine in the cytosol. L-Arginine amidinohydrolase (EC 3.5.3.1), encoded by fig|266.10.peg.2676 or fig|266.10.peg.351.
- N-Acetylornithine + Carbamoylphosphate → H+ + Phosphate + N-Acetyl-L-citrulline in the cytosol. carbamoyl-phosphate:N2-acetyl-L-ornithine carbamoyltransferase (EC 2.1.3.9), encoded by fig|266.10.peg.3127 or fig|266.10.peg.4053.
- H2O + NADP + 4-Aminobutanal → 2 H+ + NADPH + GABA in the cytosol. 4-Aminobutyraldehyde:NAD+ oxidoreductase (EC 1.2.1.3), encoded by fig|266.10.peg.1645 or fig|266.10.peg.1162 or fig|266.10.peg.4766 or fig|266.10.peg.4578 or fig|266.10.peg.1969 or fig|266.10.peg.157 or fig|266.10.peg.4902 or fig|266.10.peg.3242 or fig|266.10.peg.3106 or fig|266.10.peg.3490 or fig|266.10.peg.2948 or fig|266.10.peg.3311 or fig|266.10.peg.3341 or fig|266.10.peg.5146.
- H2O + NAD + 4-Aminobutanal → 2 H+ + NADH + GABA in the cytosol. 4-aminobutanal:NAD+ 1-oxidoreductase (EC 1.2.1.-, 1.2.1.19, 1.2.1.3), encoded by fig|266.10.peg.3106 or fig|266.10.peg.4902 or fig|266.10.peg.3242 or fig|266.10.peg.157 or fig|266.10.peg.4766 or fig|266.10.peg.1969 or fig|266.10.peg.4578 or fig|266.10.peg.1645 or fig|266.10.peg.1162 or fig|266.10.peg.5146 or fig|266.10.peg.3341 or fig|266.10.peg.3311 or fig|266.10.peg.2948 or fig|266.10.peg.3490 or fig|266.10.peg.2539.
- H2O + NAD + gamma-glutamyl-gamma-butyraldehyde → 2 H+ + NADH + gamma-Glutamyl-GABA in the cytosol. rxn05126 (EC 1.2.1.-), encoded by fig|266.10.peg.2539.
- H+ + NADPH + n-acetylglutamyl-phosphate → Phosphate + NADP + 2-Acetamido-5-oxopentanoate in the cytosol. N acetyl L glutamate 5 semialdehyde NADP plus 5 oxidoreductase phosphrylating (EC 1.2.1.38), encoded by fig|266.10.peg.3943.
- 3 H+ + H2O + Allophanate → 2 CO2 + 2 NH3 in the cytosol. Urea-1-carboxylate amidohydrolase (EC 3.5.1.54), encoded by (fig|266.10.peg.3054 or fig|266.10.peg.4443) and (fig|266.10.peg.4442 or fig|266.10.peg.3054).
- ATP + L-Glutamate ⇌ ADP + L-Glutamyl 5-phosphate in the cytosol. ATP:L-glutamate 5-phosphotransferase (EC 2.7.2.11), encoded by fig|266.10.peg.2139.
- H+ + NADPH + L-Glutamyl 5-phosphate → Phosphate + NADP + L-Glutamate5-semialdehyde in the cytosol. L glutamate 5 semialdehyde NADP plus 5 oxidoreductase phosphorylating (EC 1.2.1.41), encoded by fig|266.10.peg.3661.
- L-Glutamate5-semialdehyde → H+ + H2O + 1-Pyrroline-5-carboxylate in the cytosol. L-glutamate 5-semialdehyde dehydratase (spontaneous), encoded by unknown gene.
- H2O + NAD + L-Glutamate5-semialdehyde → 2 H+ + L-Glutamate + NADH in the cytosol. L-Glutamate 5-semialdehyde:NAD+ oxidoreductase (EC 1.2.1.88, 1.5.1.12), encoded by fig|266.10.peg.4395.
- Acetyl-CoA + L-Glutamate → H+ + CoA + N-Acetyl-L-glutamate in the cytosol. Acetyl-CoA:L-glutamate N-acetyltransferase (EC 2.3.1.1), encoded by fig|266.10.peg.2283.